One subsystem of 1496.5997.PATRIC.KEGGprot.bhi (csbl/cdifficile_diet_interactions), a genome-scale metabolic model of an organism or community that the file does not name: 10 reactions and 6 genes.
The model file names no subsystems; reactions are grouped by the subsystem or pathway that their identifiers have in BiGG, VMH, KEGG or MetaCyc, so a group may be only a fragment of its pathway.
Identifiers like bcg:BCG9842_B3356 are KEGG genes, often of other species, which seem to stand in for this genome's matching genes.

reaction | equation | compartment | EC | gene rule | PMID
O-Phospho-4-hydroxy-L-threonine phospho-lyase (adding water) | 4-(Phosphonooxy)-threonine + H2O → 4-Hydroxy-L-threonine + Phosphate | cytosol | 4.2.3.1 | bcg:BCG9842_B3356 or cdf:CD630_21180 | -
NAD-dependent threonine 4-phosphate dehydrogenase | NAD + 4-(Phosphonooxy)-threonine ⇌ 2-Amino-3-oxo-4-phosphonooxybutyrate + NADH + H+ | cytosol | 1.1.1.262 | rhj:HZY79_12550 | -
rxn05116 | H+ + 2-Amino-3-oxo-4-phosphonooxybutyrate → 3-Amino-2-oxopropyl phosphate + CO2 | cytosol | - | rhj:HZY79_12550 | -
Pyridoxine:oxygen oxidoreductase (deaminating) | Pyridoxol + O2 → Pyridoxal + H2O2 | cytosol | 1.1.3.12, 1.4.3.5 | metz:METMT2_0748 or ccb:Clocel_4056 | -
Rxnbwi-11.D | ATP + Pyridoxal ⇌ ADP + Pyridoxal phosphate + H+ | cytosol | 2.7.1.35 | cdf:CD630_13530 | -
Pyridoxamine:oxygen oxidoreductase (deaminating) | PM + H2O + O2 → NH3 + H2O2 + Pyridoxal | cytosol | 1.4.3.5 | metz:METMT2_0748 or ccb:Clocel_4056 | -
2.7.1.35 (Plastidal) | ATP + Pyridoxol ⇌ ADP + H+ + Pyridoxine phosphate | cytosol | 2.7.1.-, 2.7.1.35 | cdf:CD630_13530 | -
1.4.3.5 (Plastidal) | Pyridoxine phosphate + O2 → Pyridoxal phosphate + H2O2 | cytosol | 1.4.3.5 | metz:METMT2_0748 or ccb:Clocel_4056 | -
2.7.1.35 (Plastidal) | ATP + PM ⇌ ADP + H+ + Pyridoxamine phosphate | cytosol | 2.7.1.35 | cdf:CD630_13530 | -
1.4.3.5 (Plastidal) | Pyridoxamine phosphate + H2O + O2 → NH3 + Pyridoxal phosphate + H2O2 | cytosol | 1.4.3.5 | metz:METMT2_0748 or ccb:Clocel_4056 | -

Subsystem: Vitamin B6 metabolism